# Cardiolipin Biosynthesis CL(i-13:0/i-18:0/i-16:0/i-12:0) (SMP0059035, PW059971)

Organism: Homo sapiens
Category: Disease

## Summary
Cardiolipin (CL) is an important component of the inner mitochondrial membrane where it constitutes about 20% of the total lipid composition. It is essential for the optimal function of numerous enzymes that are involved in mitochondrial energy metabolism. (Wikipedia) Cardiolipin biosynthesis occurs mainly in the mitochondria, but there also exists an alternative synthesis route for CDP-diacylglycerol that takes place in the endoplasmic reticulum. This second route may supplement this pathway. All membrane-localized enzymes are coloured dark green in the image. First, dihydroxyacetone phosphate (or glycerone phosphate) from glycolysis is used by the cytosolic enzyme glycerol-3-phosphate dehydrogenase [NAD(+)] to synthesize sn-glycerol 3-phosphate. Second, the mitochondrial outer membrane enzyme glycerol-3-phosphate acyltransferase esterifies an acyl-group to the sn-1 position of sn-glycerol 3-phosphate to form 1-acyl-sn-glycerol 3-phosphate (lysophosphatidic acid or LPA). Third, the enzyme 1-acyl-sn-glycerol-3-phosphate acyltransferase converts LPA into phosphatidic acid (PA or 1,2-diacyl-sn-glycerol 3-phosphate) by esterifying an acyl-group to the sn-2 position of the glycerol backbone. PA is then transferred to the inner mitochondrial membrane to continue cardiolipin synthesis. Fourth, magnesium-dependent phosphatidate cytidylyltransferase catalyzes the conversion of PA into CDP-diacylglycerol. Fifth, CDP-diacylglycerol--glycerol-3-phosphate 3-phosphatidyltransferase synthesizes phosphatidylglycerophosphate (PGP). Sixth, phosphatidylglycerophosphatase and protein-tyrosine phosphatase dephosphorylates PGP to form phosphatidylglycerol (PG). Last, cardiolipin synthase catalyzes the synthesis of cardiolipin by transferring a phosphatidyl group from a second CDP-diacylglycerol to PG. It requires a divalent metal cation cofactor. Newly synthesized cardiolipins undergo remodeling, a process carried out by the enzyme tafazzin. A mutated tafazzin gene disrupts this post-synthetic remodeling and causes Barth syndrome (BTHS), an X-linked human disease (PMID: 16973164). BTHS patients seem to lack acyl specificity and consequently, many potential cardiolipin species can exist (PMID: 16226238).

## Proteins
Phosphatidate cytidylyltransferase 2 (CDS2, O95674); Cardiolipin synthase (CRLS1, Q9UJA2); CDP-diacylglycerol--glycerol-3-phosphate 3-phosphatidyltransferase, mitochondrial (PGS1, Q32NB8); Glycerol-3-phosphate acyltransferase 1, mitochondrial (GPAM, Q9HCL2); Glycerol-3-phosphate dehydrogenase [NAD(+)], cytoplasmic (GPD1, P21695); Phosphatidylglycerophosphatase and protein-tyrosine phosphatase 1 (PTPMT1, Q8WUK0); 1-acyl-sn-glycerol-3-phosphate acyltransferase epsilon (AGPAT5, Q9NUQ2)

## Metabolites
CDP-DG(i-13:0/i-18:0); CDP-DG(i-16:0/i-12:0); CL(i-13:0/i-18:0/i-16:0/i-12:0); Coenzyme A; Cytidine monophosphate; Cytidine triphosphate; Dihydroxyacetone phosphate; Glycerol 3-phosphate; Hydrogen Ion; Isooctadecanoyl-CoA; Isotridecanoyl-CoA; LPA(i-13:0/0:0); NAD; NADH; PA(i-13:0/i-18:0); PG(i-13:0/i-18:0); PGP(i-13:0/i-18:0); Phosphate; Pyrophosphate; Water

## Reactions and transport
1. NADH + Dihydroxyacetone phosphate + Hydrogen Ion => NAD + Glycerol 3-phosphate; catalysed by Glycerol-3-phosphate dehydrogenase [NAD(+)], cytoplasmic (GPD1)
2. Isotridecanoyl-CoA + Glycerol 3-phosphate => Coenzyme A + LPA(i-13:0/0:0); catalysed by Glycerol-3-phosphate acyltransferase 1, mitochondrial (GPAM)
3. LPA(i-13:0/0:0) + Isooctadecanoyl-CoA => Coenzyme A + PA(i-13:0/i-18:0); catalysed by 1-acyl-sn-glycerol-3-phosphate acyltransferase epsilon (AGPAT5)
4. Cytidine triphosphate + PA(i-13:0/i-18:0) => CDP-DG(i-13:0/i-18:0) + Pyrophosphate; catalysed by Phosphatidate cytidylyltransferase 2 (CDS2); EC 2.7.7.41
5. CDP-DG(i-13:0/i-18:0) + Glycerol 3-phosphate => Cytidine monophosphate + PGP(i-13:0/i-18:0); catalysed by CDP-diacylglycerol--glycerol-3-phosphate 3-phosphatidyltransferase, mitochondrial (PGS1); EC 2.7.8.5
6. PGP(i-13:0/i-18:0) + Water => PG(i-13:0/i-18:0) + Phosphate; catalysed by Phosphatidylglycerophosphatase and protein-tyrosine phosphatase 1 (PTPMT1)
7. PG(i-13:0/i-18:0) + CDP-DG(i-16:0/i-12:0) => Cytidine monophosphate + CL(i-13:0/i-18:0/i-16:0/i-12:0); catalysed by Cardiolipin synthase (CRLS1)

## Linked pathways
Glycolysis via Dihydroxyacetone phosphate

## References
PMID 16678169, PMID 21173190, PMID 22409430, PMID 18238778, PMID 16460752, PMID 24549054, PMID 7772607, PMID 14702039, PMID 17974005